Lactobacillus plantarum strain BLS41 (Tjmoutinho/Lactobacillus): genome-scale metabolic model of Lactiplantibacillus plantarum
File 1590.468.xml in the GitHub repository Tjmoutinho/Lactobacillus.

The model has 1117 reactions, 1159 metabolites and 689 genes. Metabolites by compartment: cytosol 1057, extracellular 102.
The model file names no subsystems; reactions are grouped by the subsystem or pathway that their identifiers have in BiGG, VMH, KEGG or MetaCyc, so a group may be only a fragment of its pathway.

Subsystems (reactions, genes):
- Reactions with no subsystem: 286, 253
- Transport: 109, 131
- Exchange and demand reactions: 103, 0
- Purine metabolism: 46, 42
- Pyrimidine metabolism: 42, 42
- Glycolysis / Gluconeogenesis: 21, 45
- Arginine and proline metabolism: 21, 20
- Glycine, serine and threonine metabolism: 21, 29
- Cysteine and methionine metabolism: 18, 22
- Fatty acid biosynthesis: 18, 5
- Porphyrin and chlorophyll metabolism: 17, 4
- Galactose metabolism: 16, 22
- Phenylalanine, tyrosine and tryptophan biosynthesis: 16, 13
- Amino sugar and nucleotide sugar metabolism: 15, 18
- Alanine, aspartate and glutamate metabolism: 14, 21
- Histidine metabolism: 14, 14
- Pentose phosphate pathway: 13, 20
- Pentose and glucuronate interconversions: 12, 17
- Pantothenate and CoA biosynthesis: 11, 8
- One carbon pool by folate: 11, 7
- Folate biosynthesis: 10, 8
- Starch and sucrose metabolism: 10, 15
- Glycerophospholipid metabolism: 10, 11
- Terpenoid backbone biosynthesis: 9, 13
- Pyruvate metabolism: 9, 23
- Fructose and mannose metabolism: 9, 12
- Propanoate metabolism: 8, 17
- Riboflavin metabolism: 8, 7
- Thiamine metabolism: 8, 7
- Nicotinate and nicotinamide metabolism: 8, 9
- Peptidoglycan biosynthesis: 7, 5
- Lysine biosynthesis: 7, 4
- Vitamin B6 metabolism: 7, 4
- Glyoxylate and dicarboxylate metabolism: 7, 6
- Naphthalene degradation: 7, 6
- Ubiquinone and other terpenoid-quinone biosynthesis: 7, 8
- Primary bile acid biosynthesis: 6, 5
- Anthocyanin biosynthesis: 6, 1
- Glutathione metabolism: 5, 5
- Sphingolipid metabolism: 5, 4
- Streptomycin biosynthesis: 5, 6
- Atrazine degradation: 4, 3
- Steroid biosynthesis: 4, 1
- Retinol metabolism: 4, 6
- Carbon fixation in photosynthetic organisms: 4, 6
- Methane metabolism: 3, 5
- Phenylalanine metabolism: 3, 4
- beta-Alanine metabolism: 3, 3
- Phosphonate and phosphinate metabolism: 3, 3
- Taurine and hypotaurine metabolism: 3, 6
- Inositol phosphate metabolism: 3, 2
- Geraniol degradation: 3, 1
- Lysine degradation: 3, 2
- Aminobenzoate degradation: 3, 2
- Valine, leucine and isoleucine degradation: 3, 1
- superpathway of chorismate metabolism: 3, 2
- Drug metabolism - cytochrome P450: 3, 5
- Tryptophan metabolism: 3, 2
- Glycerolipid metabolism: 3, 8
- D-Glutamine and D-glutamate metabolism: 3, 3
- Limonene and pinene degradation: 2, 1
- Ascorbate and aldarate metabolism: 2, 2
- Arachidonic acid metabolism: 2, 1
- Ether lipid metabolism: 2, 1
- Polycyclic aromatic hydrocarbon degradation: 2, 1
- Chloroalkane and chloroalkene degradation: 2, 5
- Fatty Acid Degradation: 2, 5
- D-Alanine metabolism: 2, 2
- Carotenoid biosynthesis: 2, 2
- Glycosphingolipid biosynthesis - ganglio series: 2, 2
- Benzoate degradation: 2, 1
- Zeatin biosynthesis: 2, 1
- Drug metabolism - other enzymes: 2, 2
- Tyrosine metabolism: 2, 10
- Biosynthesis of siderophore group nonribosomal peptides: 1, 1
- S-adenosyl-L-methionine cycle I: 1, 1
- superpathway of purines degradation in plants: 1, 1
- homospermidine biosynthesis: 1, 1
- (aminomethyl)phosphonate degradation: 1, 1
- Tropane, piperidine and pyridine alkaloid biosynthesis: 1, 1
- pyruvate fermentation to opines: 1, 1
- L-proline biosynthesis II (from arginine): 1, 4
- poly(ribitol phosphate) wall teichoic acid biosynthesis I (B. subtilis): 1, 1
- fructan biosynthesis: 1, 2
- glycerol degradation I: 1, 5
- citrate lyase activation: 1, 1
- Clavulanic acid biosynthesis: 1, 2
- Synthesis and degradation of ketone bodies: 1, 1
- Lipoic acid metabolism: 1, 2
- succinoglycan biosynthesis: 1, 2
- Flavone and flavonol biosynthesis: 1, 2
- Butanoate metabolism: 1, 2
- rubber biosynthesis: 1, 1
- Nitrogen metabolism: 1, 1
- sophoraflavanone G biosynthesis: 1, 1
- galactitol degradation: 1, 1
- glycerol degradation V: 1, 4
- heterolactic fermentation: 1, 2
- ATP biosynthesis: 1, 4
- Citrate cycle (TCA cycle): 1, 1
- Lipopolysaccharide biosynthesis: 1, 1
- superpathway of methylglyoxal degradation: 1, 3
- aerobic respiration I (cytochrome c): 1, 1
- dibenzothiophene desulfurization: 1, 4
- lactose degradation II: 1, 1
- Cyanoamino acid metabolism: 1, 1
- ophiobolin F biosynthesis: 1, 3
- Metabolism of xenobiotics by cytochrome P450: 1, 5
- L-methionine salvage from L-homocysteine: 1, 1
- L-lysine biosynthesis V: 1, 1
- Sesquiterpenoid and triterpenoid biosynthesis: 1, 1
- Styrene degradation: 1, 1
- C5-Branched dibasic acid metabolism: 1, 1
- sedoheptulose bisphosphate bypass: 1, 3
- pentose phosphate pathway (oxidative branch) I: 1, 1
- superpathway of pentose and pentitol degradation: 1, 1
- enterobacterial common antigen biosynthesis: 1, 0
- superpathway of ergosterol biosynthesis I: 1, 0
- L-leucine degradation I: 1, 0
- L-isoleucine degradation I: 1, 0

Biomass reaction GramPositiveBiomass auto biomass: 41.2914 ATP + 0.00793966 NAD + 0.00793966 NADP + 0.00793966 CoA + 0.00793966 FAD + 0.00793966 Pyridoxal phosphate + 0.00793966 S-Adenosyl-L-methionine + 0.261005 L-Glutamate + 0.00793966 Heme + 0.00793966 Mn2+ + 0.409331 Glycine + 0.00793966 Zn2+ + 0.267561 L-Alanine + 0.0424026 GTP + 0.323695 L-Lysine + 0.148326 L-Aspartate + 0.00793966 GSH + 0.00793966 Sulfate + 0.193398 L-Arginine + 0.0261242 CTP + 0.261005 L-Glutamine + 0.216753 L-Serine + 0.00793966 TPP + 0.00793966 Cu2+ + 0.113498 L-Methionine + 0.0282247 UTP + 0.00793966 Ca2+ + 0.0544956 L-Tryptophan + 0.176189 L-Phenylalanine + 41.257 H+ + 0.11104 L-Tyrosine + 0.056954 L-Cysteine + 0.00793966 Tetrahydrofolate + 0.00793966 Cl- + 0.34746 L-Leucine + 0.0149989 dATP + 0.00793966 Putrescine + 0.0819482 L-Histidine + 0.161028 L-Proline + 0.148326 L-Asparagine + 0.00793966 Co2+ + 0.307716 L-Valine + 0.186842 L-Threonine + 0.00793966 Calomide + 0.00793966 10-Formyltetrahydrofolate + 0.00793966 K+ + 0.00793966 Riboflavin + 0.0118761 dGTP + 0.00793966 Mg + 0.00793966 Spermidine + 0.270429 L-Isoleucine + 0.00793966 5-Methyltetrahydrofolate + 0.0118761 dCTP + 0.0149989 TTP + 0.00793966 Siroheme + 0.00180606 Bactoprenyl diphosphate + 0.00793966 Fe2+ + 0.00793966 fe3 + 0.00180606 tcam + 0.00793966 ACP + 0.00793966 2-Demethylmenaquinone 8 + 0.00793966 Menaquinone 8 + 0.00858713 phosphatidylethanolamine dioctadecanoyl + 0.00858713 Phosphatidylglycerol dioctadecanoyl + 0.00793966 Ubiquinone-8 + 0.00180606 Peptidoglycan polymer (n subunits) + 0.00180606 glycerol teichoic acid (n=45), linked, unsubstituted + 0.00180606 glycerol teichoic acid (n=45), linked, D-ala substituted + 0.00180606 glycerol teichoic acid (n=45), linked, glucose substituted + 0.00858713 Diisoheptadecanoylphosphatidylethanolamine + 0.00858713 Dianteisoheptadecanoylphosphatidylethanolamine + 0.00858713 Diisoheptadecanoylphosphatidylglycerol + 0.00858713 Dianteisoheptadecanoylphosphatidylglycerol + 0.00180606 Stearoyllipoteichoic acid (n=24), linked, unsubstituted + 0.00180606 Isoheptadecanoyllipoteichoic acid (n=24), linked, unsubstituted + 0.00180606 Anteisoheptadecanoyllipoteichoic acid (n=24), linked, unsubstituted + 0.00180606 Stearoyllipoteichoic acid (n=24), linked, glucose substituted + 0.00180606 Isoheptadecanoyllipoteichoic acid (n=24), linked, glucose substituted + 0.00180606 Anteisoheptadecanoyllipoteichoic acid (n=24), linked, glucose substituted + 0.00180606 Stearoyllipoteichoic acid (n=24), linked, N-acetyl-D-glucosamine + 0.00180606 Isoheptadecanoyllipoteichoic acid (n=24), linked, N-acetyl-D-glucosamine + 0.00180606 Anteisoheptadecanoyllipoteichoic acid (n=24), linked, N-acetyl-D-glucosamine + 0.00180606 Stearoyllipoteichoic acid (n=24), linked, D-alanine substituted + 0.00180606 Isoheptadecanoyllipoteichoic acid (n=24), linked, D-alanine substituted + 0.00180606 Anteisoheptadecanoyllipoteichoic acid (n=24), linked, D-alanine substituted + 0.00858713 Stearoylcardiolipin (B. subtilis) + 0.00858713 Isoheptadecanoylcardiolipin (B. subtilis) + 0.00858713 Anteisoheptadecanoylcardiolipin (B. subtilis) + Protein biosynthesis + DNA replication + RNA transcription => 45.354 H2O + 41.257 ADP + 41.2491 Phosphate + 0.184896 PPi + 0.00793966 Dimethylbenzimidazole + 0.00793966 Cobinamide + Biomass + 0.00793966 apo-ACP + 0.00722423 Peptidoglycan polymer (n-1 subunits)